A KEGG organism pathway
Organism: Lactobacillus amylovorus GRL 1112 (Prokaryotes > Bacteria > Bacilli > Lactobacillus) (part 1 of 3)
Genes are placed on KEGG's reference pathway by orthology. The organism may not use every step.

Reaction sequence 1:
1. 5-Phospho-alpha-D-ribose 1-diphosphate + L-Glutamine <=> 5-Phosphoribosylamine. 5-Phosphoribosylamine + Diphosphate + L-Glutamate <=> L-Glutamine + 5-Phospho-alpha-D-ribose 1-diphosphate + H2O (R01072, EC 2.4.2.14). Catalysed by amidophosphoribosyltransferase: LA2_08785.
2. 5-Phosphoribosylamine <=> 5'-Phosphoribosylglycinamide. ATP + 5-Phosphoribosylamine + Glycine <=> ADP + Orthophosphate + 5'-Phosphoribosylglycinamide (R04144, EC 6.3.4.13). Catalysed by phosphoribosylamine---glycine ligase: LA2_08765.
3. 5'-Phosphoribosylglycinamide <=> 5'-Phosphoribosyl-N-formylglycinamide. 10-Formyltetrahydrofolate + 5'-Phosphoribosylglycinamide <=> Tetrahydrofolate + 5'-Phosphoribosyl-N-formylglycinamide (R04325, EC 2.1.2.2). Catalysed by phosphoribosylglycinamide formyltransferase 1: LA2_08775.
4. 5'-Phosphoribosyl-N-formylglycinamide <=> 2-(Formamido)-N1-(5'-phosphoribosyl)acetamidine. ATP + 5'-Phosphoribosyl-N-formylglycinamide + L-Glutamine + H2O <=> ADP + Orthophosphate + 2-(Formamido)-N1-(5'-phosphoribosyl)acetamidine + L-Glutamate (R04463, EC 6.3.5.3). Catalysed by phosphoribosylformylglycinamidine synthase subunit PurS: LA2_08800; phosphoribosylformylglycinamidine synthase subunit PurQ / glutaminase: LA2_08795; phosphoribosylformylglycinamidine synthase subunit PurL: LA2_08790.
5. 2-(Formamido)-N1-(5'-phosphoribosyl)acetamidine <=> Aminoimidazole ribotide. ATP + 2-(Formamido)-N1-(5'-phosphoribosyl)acetamidine <=> ADP + Orthophosphate + Aminoimidazole ribotide (R04208, EC 6.3.3.1). Catalysed by phosphoribosylformylglycinamidine cyclo-ligase: LA2_08780.
6. Aminoimidazole ribotide <=> 5-Carboxyamino-1-(5-phospho-D-ribosyl)imidazole. ATP + Aminoimidazole ribotide + HCO3- <=> ADP + Orthophosphate + 5-Carboxyamino-1-(5-phospho-D-ribosyl)imidazole (R07404, EC 6.3.4.18). Catalysed by 5-(carboxyamino)imidazole ribonucleotide synthase: LA2_08810.
7. 5-Carboxyamino-1-(5-phospho-D-ribosyl)imidazole <=> 1-(5-Phospho-D-ribosyl)-5-amino-4-imidazolecarboxylate (R07405, EC 5.4.99.18). Catalysed by 5-(carboxyamino)imidazole ribonucleotide mutase: LA2_08815.
8. 1-(5-Phospho-D-ribosyl)-5-amino-4-imidazolecarboxylate <=> 1-(5'-Phosphoribosyl)-5-amino-4-(N-succinocarboxamide)-imidazole. ATP + 1-(5-Phospho-D-ribosyl)-5-amino-4-imidazolecarboxylate + L-Aspartate <=> ADP + Orthophosphate + 1-(5'-Phosphoribosyl)-5-amino-4-(N-succinocarboxamide)-imidazole (R04591, EC 6.3.2.6). Catalysed by phosphoribosylaminoimidazole-succinocarboxamide synthase: LA2_08805.
9. 1-(5'-Phosphoribosyl)-5-amino-4-(N-succinocarboxamide)-imidazole <=> 1-(5'-Phosphoribosyl)-5-amino-4-imidazolecarboxamide. 1-(5'-Phosphoribosyl)-5-amino-4-(N-succinocarboxamide)-imidazole <=> Fumarate + 1-(5'-Phosphoribosyl)-5-amino-4-imidazolecarboxamide (R04559, EC 4.3.2.2). Catalysed by adenylosuccinate lyase: LA2_10355.
10. 1-(5'-Phosphoribosyl)-5-amino-4-imidazolecarboxamide <=> 1-(5'-Phosphoribosyl)-5-formamido-4-imidazolecarboxamide. 10-Formyltetrahydrofolate + 1-(5'-Phosphoribosyl)-5-amino-4-imidazolecarboxamide <=> Tetrahydrofolate + 1-(5'-Phosphoribosyl)-5-formamido-4-imidazolecarboxamide (R04560, EC 2.1.2.3). Catalysed by phosphoribosylaminoimidazolecarboxamide formyltransferase / IMP cyclohydrolase: LA2_08770.
11. 1-(5'-Phosphoribosyl)-5-formamido-4-imidazolecarboxamide <=> IMP. IMP + H2O <=> 1-(5'-Phosphoribosyl)-5-formamido-4-imidazolecarboxamide (R01127, EC 3.5.4.10). Catalysed by phosphoribosylaminoimidazolecarboxamide formyltransferase / IMP cyclohydrolase: LA2_08770.

Reaction sequence 2:
1. L-Aspartate <=> 4-Phospho-L-aspartate. ATP + L-Aspartate <=> ADP + 4-Phospho-L-aspartate (R00480, EC 2.7.2.4). Catalysed by aspartate kinase: LA2_04465.
2. 4-Phospho-L-aspartate <=> L-Aspartate 4-semialdehyde. L-Aspartate 4-semialdehyde + Orthophosphate + NADP+ <=> 4-Phospho-L-aspartate + NADPH + H+ (R02291, EC 1.2.1.11). Catalysed by aspartate-semialdehyde dehydrogenase: LA2_04500.
3. L-Aspartate 4-semialdehyde <=> (2S,4S)-4-Hydroxy-2,3,4,5-tetrahydrodipicolinate. L-Aspartate 4-semialdehyde + Pyruvate <=> (2S,4S)-4-Hydroxy-2,3,4,5-tetrahydrodipicolinate + H2O (R10147, EC 4.3.3.7). Catalysed by 4-hydroxy-tetrahydrodipicolinate synthase: LA2_04485.
4. (2S,4S)-4-Hydroxy-2,3,4,5-tetrahydrodipicolinate <=> 2,3,4,5-Tetrahydrodipicolinate. 2,3,4,5-Tetrahydrodipicolinate + NAD+ + H2O <=> (2S,4S)-4-Hydroxy-2,3,4,5-tetrahydrodipicolinate + NADH + H+ (R04198, EC 1.17.1.8). Catalysed by 4-hydroxy-tetrahydrodipicolinate reductase: LA2_04490. Alternatively: 2,3,4,5-Tetrahydrodipicolinate + NADP+ + H2O <=> (2S,4S)-4-Hydroxy-2,3,4,5-tetrahydrodipicolinate + NADPH + H+ (R04199, EC 1.17.1.8). Catalysed by 4-hydroxy-tetrahydrodipicolinate reductase: LA2_04490.
5. 2,3,4,5-Tetrahydrodipicolinate <=> N-Acetyl-L-2-amino-6-oxopimelate. 2,3,4,5-Tetrahydrodipicolinate + Acetyl-CoA + H2O <=> N-Acetyl-L-2-amino-6-oxopimelate + CoA (R04364, EC 2.3.1.89). Catalysed by tetrahydrodipicolinate N-acetyltransferase: LA2_04475.
6. N-Acetyl-L-2-amino-6-oxopimelate <=> N6-Acetyl-LL-2,6-diaminoheptanedioate. N6-Acetyl-LL-2,6-diaminoheptanedioate + 2-Oxoglutarate <=> N-Acetyl-L-2-amino-6-oxopimelate + L-Glutamate (R04467, EC 2.6.1.-). Catalysed by aminotransferase: LA2_02710, LA2_04495, LA2_04885.
7. N6-Acetyl-LL-2,6-diaminoheptanedioate <=> LL-2,6-Diaminoheptanedioate. N6-Acetyl-LL-2,6-diaminoheptanedioate + H2O <=> Acetate + LL-2,6-Diaminoheptanedioate (R02733, EC 3.5.1.47). Catalysed by N-acetyldiaminopimelate deacetylase: LA2_04480.
8. LL-2,6-Diaminoheptanedioate <=> meso-2,6-Diaminoheptanedioate (R02735, EC 5.1.1.7). Catalysed by diaminopimelate epimerase: dapF (LA2_04460).
9. meso-2,6-Diaminoheptanedioate <=> L-Lysine. meso-2,6-Diaminoheptanedioate <=> L-Lysine + CO2 (R00451, EC 4.1.1.20). Catalysed by diaminopimelate decarboxylase: LA2_04470.

Reaction sequence 3:
1. D-Fructose 6-phosphate <=> D-Glucosamine 6-phosphate. L-Glutamine + D-Fructose 6-phosphate <=> L-Glutamate + D-Glucosamine 6-phosphate (R00768, EC 2.6.1.16). Catalysed by glutamine---fructose-6-phosphate transaminase (isomerizing): LA2_02450.
2. D-Glucosamine 6-phosphate <=> alpha-D-Glucosamine 1-phosphate. alpha-D-Glucosamine 1-phosphate <=> D-Glucosamine 6-phosphate (R02060, EC 5.4.2.10). Catalysed by phosphoglucosamine mutase: glmM (LA2_03705).
3. alpha-D-Glucosamine 1-phosphate <=> N-Acetyl-alpha-D-glucosamine 1-phosphate. Acetyl-CoA + alpha-D-Glucosamine 1-phosphate <=> CoA + N-Acetyl-alpha-D-glucosamine 1-phosphate (R05332, EC 2.3.1.157). Catalysed by bifunctional UDP-N-acetylglucosamine pyrophosphorylase / glucosamine-1-phosphate N-acetyltransferase: glmU (LA2_01245).
4. N-Acetyl-alpha-D-glucosamine 1-phosphate <=> UDP-N-acetyl-alpha-D-glucosamine. UTP + N-Acetyl-alpha-D-glucosamine 1-phosphate <=> Diphosphate + UDP-N-acetyl-alpha-D-glucosamine (R00416, EC 2.7.7.23). Catalysed by bifunctional UDP-N-acetylglucosamine pyrophosphorylase / glucosamine-1-phosphate N-acetyltransferase: glmU.
5. UDP-N-acetyl-alpha-D-glucosamine <=> UDP-N-acetyl-3-(1-carboxyvinyl)-D-glucosamine. Phosphoenolpyruvate + UDP-N-acetyl-alpha-D-glucosamine <=> UDP-N-acetyl-3-(1-carboxyvinyl)-D-glucosamine + Orthophosphate (R00660, EC 2.5.1.7). Catalysed by UDP-N-acetylglucosamine 1-carboxyvinyltransferase: LA2_01310.
6. UDP-N-acetyl-3-(1-carboxyvinyl)-D-glucosamine <=> UDP-N-acetylmuramate. UDP-N-acetylmuramate + NAD+ <=> UDP-N-acetyl-3-(1-carboxyvinyl)-D-glucosamine + NADH + H+ (R03191, EC 1.3.1.98). Catalysed by UDP-N-acetylmuramate dehydrogenase: murB (LA2_03670). Alternatively: UDP-N-acetylmuramate + NADP+ <=> UDP-N-acetyl-3-(1-carboxyvinyl)-D-glucosamine + NADPH + H+ (R03192, EC 1.3.1.98). Catalysed by UDP-N-acetylmuramate dehydrogenase: murB.

Reaction sequence 4:
1. Glycerone phosphate <=> D-Glyceraldehyde 3-phosphate. D-Glyceraldehyde 3-phosphate <=> Glycerone phosphate (R01015, EC 5.3.1.1). Catalysed by triosephosphate isomerase (TIM): tpiA (LA2_03610).
2. D-Glyceraldehyde 3-phosphate <=> 3-Phospho-D-glyceroyl phosphate. D-Glyceraldehyde 3-phosphate + Orthophosphate + NAD+ <=> 3-Phospho-D-glyceroyl phosphate + NADH + H+ (R01061, EC 1.2.1.12). Catalysed by glyceraldehyde 3-phosphate dehydrogenase (phosphorylating): LA2_03600.
3. 3-Phospho-D-glyceroyl phosphate <=> 3-Phospho-D-glycerate. ATP + 3-Phospho-D-glycerate <=> ADP + 3-Phospho-D-glyceroyl phosphate (R01512, EC 2.7.2.3). Catalysed by phosphoglycerate kinase: pgk (LA2_03605).
4. 3-Phospho-D-glycerate <=> 2-Phospho-D-glycerate. 2-Phospho-D-glycerate <=> 3-Phospho-D-glycerate (R01518, EC 5.4.2.11). Catalysed by 2,3-bisphosphoglycerate-dependent phosphoglycerate mutase: gpmA (LA2_01065), LA2_01765.
5. 2-Phospho-D-glycerate <=> Phosphoenolpyruvate. 2-Phospho-D-glycerate <=> Phosphoenolpyruvate + H2O (R00658, EC 4.2.1.11). Catalysed by enolase 1/2/3: eno (LA2_04675).
6. Phosphoenolpyruvate <=> Pyruvate. ATP + Pyruvate <=> ADP + Phosphoenolpyruvate (R00200, EC 2.7.1.40). Catalysed by pyruvate kinase: LA2_04990.

Reaction sequence 5:
1. beta-D-Glucose 6-phosphate <=> D-Glucono-1,5-lactone 6-phosphate. beta-D-Glucose 6-phosphate + NADP+ <=> D-Glucono-1,5-lactone 6-phosphate + NADPH + H+ (R02736, EC 1.1.1.363, 1.1.1.49). Catalysed by glucose-6-phosphate 1-dehydrogenase: LA2_02145. Alternatively: beta-D-Glucose 6-phosphate + NAD+ <=> D-Glucono-1,5-lactone 6-phosphate + NADH + H+ (R10907, EC 1.1.1.363). Catalysed by glucose-6-phosphate 1-dehydrogenase: LA2_02145.
2. D-Glucono-1,5-lactone 6-phosphate <=> 6-Phospho-D-gluconate. D-Glucono-1,5-lactone 6-phosphate + H2O <=> 6-Phospho-D-gluconate (R02035, EC 3.1.1.31). Catalysed by 6-phosphogluconolactonase: LA2_03375.
3. 6-Phospho-D-gluconate <=> D-Ribulose 5-phosphate. 6-Phospho-D-gluconate + NADP+ <=> D-Ribulose 5-phosphate + CO2 + NADPH + H+ (R01528, EC 1.1.1.44). Catalysed by 6-phosphogluconate dehydrogenase: LA2_10760. Alternatively: 6-Phospho-D-gluconate + NAD+ <=> D-Ribulose 5-phosphate + CO2 + NADH + H+ (R10221, EC 1.1.1.343). Catalysed by 6-phosphogluconate dehydrogenase: LA2_10760.

Reaction sequence 6:
1. Pantothenate <=> D-4'-Phosphopantothenate. ATP + Pantothenate <=> ADP + D-4'-Phosphopantothenate (R03018, EC 2.7.1.33). Catalysed by type I pantothenate kinase: LA2_09380.
2. D-4'-Phosphopantothenate <=> (R)-4'-Phosphopantothenoyl-L-cysteine. CTP + D-4'-Phosphopantothenate + L-Cysteine <=> CMP + Diphosphate + (R)-4'-Phosphopantothenoyl-L-cysteine (R04231, EC 6.3.2.5). Catalysed by phosphopantothenoylcysteine decarboxylase / phosphopantothenate---cysteine ligase: LA2_04895.
3. (R)-4'-Phosphopantothenoyl-L-cysteine <=> Pantetheine 4'-phosphate. (R)-4'-Phosphopantothenoyl-L-cysteine <=> Pantetheine 4'-phosphate + CO2 (R03269, EC 4.1.1.36). Catalysed by phosphopantothenoylcysteine decarboxylase / phosphopantothenate---cysteine ligase: LA2_04895.
4. Pantetheine 4'-phosphate <=> Dephospho-CoA. ATP + Pantetheine 4'-phosphate <=> Diphosphate + Dephospho-CoA (R03035, EC 2.7.7.3). Catalysed by pantetheine-phosphate adenylyltransferase: coaD (LA2_04385).
5. Dephospho-CoA <=> CoA. ATP + Dephospho-CoA <=> ADP + CoA (R00130, EC 2.7.1.24). Catalysed by dephospho-CoA kinase: coaE (LA2_08625).

Reaction sequence 7:
1. Tetrahydrofolate <=> 5,10-Methylenetetrahydrofolate. 5,10-Methylenetetrahydrofolate + Glycine + H2O <=> Tetrahydrofolate + L-Serine (R00945, EC 2.1.2.1). Catalysed by glycine hydroxymethyltransferase: glyA (LA2_01390).
2. 5,10-Methylenetetrahydrofolate <=> 5,10-Methenyltetrahydrofolate. 5,10-Methylenetetrahydrofolate + NADP+ <=> 5,10-Methenyltetrahydrofolate + NADPH (R01220, EC 1.5.1.5). Catalysed by methylenetetrahydrofolate dehydrogenase (NADP+) / methenyltetrahydrofolate cyclohydrolase: LA2_07490.
3. 5,10-Methenyltetrahydrofolate <=> 10-Formyltetrahydrofolate. 5,10-Methenyltetrahydrofolate + H2O <=> 10-Formyltetrahydrofolate + H+ (R01655, EC 3.5.4.9). Catalysed by methylenetetrahydrofolate dehydrogenase (NADP+) / methenyltetrahydrofolate cyclohydrolase: LA2_07490.
4. 10-Formyltetrahydrofolate <=> Tetrahydrofolate. Tetrahydrofolate + Formate + ATP <=> ADP + Orthophosphate + 10-Formyltetrahydrofolate (R00943, EC 6.3.4.3). Catalysed by formate--tetrahydrofolate ligase: LA2_06490, LA2_08820.

Reaction sequence 8:
1. D-Galactose <=> alpha-D-Galactose (R10619, EC 5.1.3.3). Catalysed by aldose 1-epimerase: LA2_08315.
2. alpha-D-Galactose <=> alpha-D-Galactose 1-phosphate. ATP + alpha-D-Galactose <=> ADP + alpha-D-Galactose 1-phosphate (R01092, EC 2.7.1.6). Catalysed by galactokinase: LA2_08325.
3. alpha-D-Galactose 1-phosphate + UDP-glucose <=> UDP-alpha-D-galactose + D-Glucose 1-phosphate. UDP-glucose + alpha-D-Galactose 1-phosphate <=> D-Glucose 1-phosphate + UDP-alpha-D-galactose (R00955, EC 2.7.7.12). Catalysed by UDPglucose--hexose-1-phosphate uridylyltransferase: LA2_08320.
4. UDP-alpha-D-galactose <=> UDP-glucose. UDP-glucose <=> UDP-alpha-D-galactose (R00291, EC 5.1.3.2). Catalysed by UDP-glucose 4-epimerase: LA2_08370.

Reaction sequence 9:
1. D-Glucose 1-phosphate <=> dTDP-glucose. dTTP + D-Glucose 1-phosphate <=> Diphosphate + dTDP-glucose (R02328, EC 2.7.7.24). Catalysed by glucose-1-phosphate thymidylyltransferase: LA2_09610.
2. dTDP-glucose <=> dTDP-4-oxo-6-deoxy-D-glucose. dTDP-glucose <=> dTDP-4-oxo-6-deoxy-D-glucose + H2O (R06513, EC 4.2.1.46). Catalysed by dTDP-glucose 4,6-dehydratase: LA2_09615.
3. dTDP-4-oxo-6-deoxy-D-glucose <=> dTDP-4-dehydro-beta-L-rhamnose (R06514, EC 5.1.3.13). Catalysed by dTDP-4-dehydrorhamnose 3,5-epimerase: LA2_09605.
4. dTDP-4-dehydro-beta-L-rhamnose <=> dTDP-L-rhamnose. dTDP-L-rhamnose + NADP+ <=> dTDP-4-dehydro-beta-L-rhamnose + NADPH + H+ (R02777, EC 1.1.1.133). Catalysed by dTDP-4-dehydrorhamnose reductase: LA2_09600.

Reaction sequence 10 (genes listed for only part of it):
1. D-Glucose 1-phosphate <=> UDP-glucose. UTP + D-Glucose 1-phosphate <=> Diphosphate + UDP-glucose (R00289, EC 2.7.7.9). Catalysed by UTP--glucose-1-phosphate uridylyltransferase: LA2_03235, LA2_09485.
2. UDP-glucose <=> Amylose. Reaction R00292. No gene is listed for this step.
3. From the substrate of step 1: D-Glucose 1-phosphate <=> ADP-glucose. ATP + D-Glucose 1-phosphate <=> Diphosphate + ADP-glucose (R00948, EC 2.7.7.27). Catalysed by glucose-1-phosphate adenylyltransferase: glgC (LA2_03510), LA2_03515.
4. ADP-glucose <=> Amylose. ADP-glucose + Amylose <=> ADP + Amylose (R02421, EC 2.4.1.21). Catalysed by starch synthase: glgA (LA2_03520).
5. Amylose <=> Starch (R02110, EC 2.4.1.18). Catalysed by 1,4-alpha-glucan branching enzyme: LA2_03505.

Reaction sequence 11:
1. Dimethylallyl diphosphate + Isopentenyl diphosphate <=> Geranyl diphosphate. Dimethylallyl diphosphate + Isopentenyl diphosphate <=> Diphosphate + Geranyl diphosphate (R01658, EC 2.5.1.1). Catalysed by geranylgeranyl diphosphate synthase, type II: LA2_07475.
2. Geranyl diphosphate + Isopentenyl diphosphate <=> trans,trans-Farnesyl diphosphate. Geranyl diphosphate + Isopentenyl diphosphate <=> Diphosphate + trans,trans-Farnesyl diphosphate (R02003, EC 2.5.1.10). Catalysed by geranylgeranyl diphosphate synthase, type II: LA2_07475.
3. trans,trans-Farnesyl diphosphate + Isopentenyl diphosphate <=> Geranylgeranyl diphosphate. trans,trans-Farnesyl diphosphate + Isopentenyl diphosphate <=> Diphosphate + Geranylgeranyl diphosphate (R02061, EC 2.5.1.29). Catalysed by geranylgeranyl diphosphate synthase, type II: LA2_07475.

Reaction sequence 12:
1. Acetyl-CoA <=> Acetyl phosphate. Acetyl-CoA + Orthophosphate <=> CoA + Acetyl phosphate (R00230, EC 2.3.1.8). Catalysed by phosphate acetyltransferase: eutD (LA2_03635).
2. Acetyl phosphate <=> Acetate. ATP + Acetate <=> ADP + Acetyl phosphate (R00315, EC 2.7.2.1). Catalysed by acetate kinase: LA2_02475, LA2_03845, LA2_10285.

Reaction sequence 13 (genes listed for only part of it):
1. beta-D-Glucose 6-phosphate <=> D-Glucono-1,5-lactone 6-phosphate. Reaction R02736 (LA2_02145), as in step 1 of reaction sequence 5. Alternatively: Reaction R10907 (LA2_02145), as in step 1 of reaction sequence 5.
2. D-Glucono-1,5-lactone 6-phosphate <=> 6-Phospho-D-gluconate. Reaction R02035 (LA2_03375), as in step 2 of reaction sequence 5.
3. 6-Phospho-D-gluconate <=> D-Ribulose 5-phosphate. Reaction R01528 (LA2_10760), as in step 3 of reaction sequence 5. Alternatively: Reaction R10221 (LA2_10760), as in step 3 of reaction sequence 5.
4. D-Ribulose 5-phosphate <=> D-Xylulose 5-phosphate (R01529, EC 5.1.3.1). Catalysed by ribulose-phosphate 3-epimerase: LA2_07405.
5. From the product of step 3: D-Ribulose 5-phosphate <=> D-Ribose 5-phosphate. D-Ribose 5-phosphate <=> D-Ribulose 5-phosphate (R01056, EC 5.3.1.6). Catalysed by ribose 5-phosphate isomerase A: LA2_03090.
6. D-Ribose 5-phosphate + D-Xylulose 5-phosphate <=> Sedoheptulose 7-phosphate + D-Glyceraldehyde 3-phosphate. Reaction R01641. No gene is listed for this step.
7. Sedoheptulose 7-phosphate + D-Glyceraldehyde 3-phosphate <=> D-Erythrose 4-phosphate + D-Fructose 6-phosphate. Reaction R08575. No gene is listed for this step.
8. D-Erythrose 4-phosphate + D-Xylulose 5-phosphate <=> D-Fructose 6-phosphate + D-Glyceraldehyde 3-phosphate. Reaction R01067. No gene is listed for this step.
9. D-Fructose 6-phosphate <=> alpha-D-Glucose 6-phosphate. alpha-D-Glucose 6-phosphate <=> D-Fructose 6-phosphate (R13199, EC 5.3.1.9). Catalysed by glucose-6-phosphate isomerase: pgi (LA2_03985).
10. alpha-D-Glucose 6-phosphate <=> beta-D-Glucose 6-phosphate (R02739, EC 5.3.1.9). Catalysed by glucose-6-phosphate isomerase: pgi.

Reaction sequence 14 (genes listed for only part of it):
1. alpha-D-Glucose <=> alpha-D-Glucose 6-phosphate. Reaction R01786 or R02189 or R09085. No gene is listed for this step.
2. alpha-D-Glucose 6-phosphate <=> D-Fructose 6-phosphate. Reaction R13199 (pgi), as in step 9 of reaction sequence 13.
3. D-Fructose 6-phosphate <=> D-Fructose 1,6-bisphosphate. ATP + D-Fructose 6-phosphate <=> ADP + D-Fructose 1,6-bisphosphate (R00756, EC 2.7.1.11). Catalysed by 6-phosphofructokinase 1: LA2_04985.
4. D-Fructose 1,6-bisphosphate <=> Glycerone phosphate + D-Glyceraldehyde 3-phosphate (R01068, EC 4.1.2.13). Catalysed by fructose-bisphosphate aldolase, class II: LA2_09055.
5. Glycerone phosphate <=> D-Glyceraldehyde 3-phosphate. Reaction R01015 (tpiA), as in step 1 of reaction sequence 4.
6. D-Glyceraldehyde 3-phosphate <=> 3-Phospho-D-glyceroyl phosphate. Reaction R01061 (LA2_03600), as in step 2 of reaction sequence 4.
7. 3-Phospho-D-glyceroyl phosphate <=> 3-Phospho-D-glycerate. Reaction R01512 (pgk), as in step 3 of reaction sequence 4.
8. 3-Phospho-D-glycerate <=> 2-Phospho-D-glycerate. Reaction R01518 (gpmA, LA2_01765), as in step 4 of reaction sequence 4.
9. 2-Phospho-D-glycerate <=> Phosphoenolpyruvate. Reaction R00658 (eno), as in step 5 of reaction sequence 4.
10. Phosphoenolpyruvate <=> Pyruvate. Reaction R00200 (LA2_04990), as in step 6 of reaction sequence 4.

Reaction sequence 15:
1. L-Glutamine <=> Carbamoyl phosphate. 2 ATP + L-Glutamine + HCO3- + H2O <=> 2 ADP + Orthophosphate + L-Glutamate + Carbamoyl phosphate (R00575, EC 6.3.5.5). Catalysed by carbamoyl-phosphate synthase large subunit: carB (LA2_06470), carB (LA2_07960); carbamoyl-phosphate synthase small subunit: LA2_06475, LA2_07965.
2. Carbamoyl phosphate <=> N-Carbamoyl-L-aspartate. Carbamoyl phosphate + L-Aspartate <=> Orthophosphate + N-Carbamoyl-L-aspartate (R01397, EC 2.1.3.2). Catalysed by aspartate carbamoyltransferase catalytic subunit: pyrB (LA2_07975).
3. N-Carbamoyl-L-aspartate <=> (S)-Dihydroorotate. (S)-Dihydroorotate + H2O <=> N-Carbamoyl-L-aspartate (R01993, EC 3.5.2.3). Catalysed by dihydroorotase: pyrC (LA2_07970).
4. (S)-Dihydroorotate <=> Orotate. (S)-Dihydroorotate + Fumarate <=> Orotate + Succinate (R01867, EC 1.3.98.1). Catalysed by dihydroorotate dehydrogenase (fumarate): LA2_07985.
5. Orotate + 5-Phospho-alpha-D-ribose 1-diphosphate <=> Orotidine 5'-phosphate. Orotidine 5'-phosphate + Diphosphate <=> Orotate + 5-Phospho-alpha-D-ribose 1-diphosphate (R01870, EC 2.4.2.10). Catalysed by orotate phosphoribosyltransferase: pyrE (LA2_07995).
6. Orotidine 5'-phosphate <=> UMP. Orotidine 5'-phosphate <=> UMP + CO2 (R00965, EC 4.1.1.23). Catalysed by orotidine-5'-phosphate decarboxylase: LA2_07990.

Reaction sequence 16 (genes listed for only part of it):
1. Acetyl-CoA <=> Acetoacetyl-CoA. 2 Acetyl-CoA <=> CoA + Acetoacetyl-CoA (R00238, EC 2.3.1.9). Catalysed by acetyl-CoA C-acetyltransferase: LA2_03240.
2. Acetoacetyl-CoA + Acetyl-CoA <=> (S)-3-Hydroxy-3-methylglutaryl-CoA. (S)-3-Hydroxy-3-methylglutaryl-CoA + CoA <=> Acetyl-CoA + H2O + Acetoacetyl-CoA (R01978, EC 2.3.3.10). Catalysed by hydroxymethylglutaryl-CoA synthase: LA2_03250.
3. (S)-3-Hydroxy-3-methylglutaryl-CoA <=> (R)-Mevalonate. Reaction R02082. No gene is listed for this step.
4. (R)-Mevalonate <=> (R)-5-Phosphomevalonate. ATP + (R)-Mevalonate <=> ADP + (R)-5-Phosphomevalonate (R02245, EC 2.7.1.36). Catalysed by mevalonate kinase: LA2_06575.
5. (R)-5-Phosphomevalonate <=> (R)-5-Diphosphomevalonate. ATP + (R)-5-Phosphomevalonate <=> ADP + (R)-5-Diphosphomevalonate (R03245, EC 2.7.4.2). Catalysed by phosphomevalonate kinase: LA2_06585.
6. (R)-5-Diphosphomevalonate <=> Isopentenyl diphosphate. ATP + (R)-5-Diphosphomevalonate <=> ADP + Orthophosphate + Isopentenyl diphosphate + CO2 (R01121, EC 4.1.1.33). Catalysed by diphosphomevalonate decarboxylase: LA2_06580.
7. Isopentenyl diphosphate <=> Dimethylallyl diphosphate (R01123, EC 5.3.3.2). Catalysed by isopentenyl-diphosphate Delta-isomerase: LA2_06590.

Reaction sequence 17 (genes listed for only part of it):
1. IMP <=> Xanthosine 5'-phosphate. IMP + NAD+ + H2O <=> Xanthosine 5'-phosphate + NADH + H+ (R01130, EC 1.1.1.205). Catalysed by IMP dehydrogenase: LA2_01145.
2. Xanthosine 5'-phosphate <=> GMP. ATP + Xanthosine 5'-phosphate + Ammonia <=> AMP + Diphosphate + GMP (R01230, EC 6.3.5.2). Catalysed by GMP synthase (glutamine-hydrolysing): guaA (LA2_01355). Alternatively: ATP + Xanthosine 5'-phosphate + L-Glutamine + H2O <=> AMP + Diphosphate + GMP + L-Glutamate (R01231, EC 6.3.5.2). Catalysed by GMP synthase (glutamine-hydrolysing): guaA.
3. GMP <=> GDP. ATP + GMP <=> ADP + GDP (R00332, EC 2.7.4.8). Catalysed by guanylate kinase: gmk (LA2_07445), LA2_09810.
4. GDP <=> GTP. Reaction R00330. No gene is listed for this step.

Reaction sequence 18 (genes listed for only part of it):
1. L-Aspartate <=> 4-Phospho-L-aspartate. Reaction R00480 (LA2_04465), as in step 1 of reaction sequence 2.
2. 4-Phospho-L-aspartate <=> L-Aspartate 4-semialdehyde. Reaction R02291 (LA2_04500), as in step 2 of reaction sequence 2.
3. L-Aspartate 4-semialdehyde <=> L-Homoserine. Reaction R01773 or R01775. No gene is listed for this step.
4. L-Homoserine <=> O-Phospho-L-homoserine. ATP + L-Homoserine <=> ADP + O-Phospho-L-homoserine (R01771, EC 2.7.1.39). Catalysed by homoserine kinase: LA2_06805.
5. O-Phospho-L-homoserine <=> L-Threonine. O-Phospho-L-homoserine + H2O <=> L-Threonine + Orthophosphate (R01466, EC 4.2.3.1). Catalysed by threonine synthase: LA2_06820.

Reaction sequence 19 (genes listed for only part of it):
1. IMP <=> N6-(1,2-Dicarboxyethyl)-AMP. GTP + IMP + L-Aspartate <=> GDP + Orthophosphate + N6-(1,2-Dicarboxyethyl)-AMP (R01135, EC 6.3.4.4). Catalysed by adenylosuccinate synthase: LA2_10360.
2. N6-(1,2-Dicarboxyethyl)-AMP <=> AMP. N6-(1,2-Dicarboxyethyl)-AMP <=> Fumarate + AMP (R01083, EC 4.3.2.2). Catalysed by adenylosuccinate lyase: LA2_10355.
3. AMP <=> ADP. ATP + AMP <=> 2 ADP (R00127, EC 2.7.4.3). Catalysed by adenylate kinase: adk (LA2_01655).
4. ADP <=> ATP. Reaction R00331. No gene is listed for this step.

Reaction sequence 20 (genes listed for only part of it):
1. UMP <=> UDP. ATP + UMP <=> ADP + UDP (R00158, EC 2.7.4.22). Catalysed by uridylate kinase: pyrH (LA2_07165).
2. UDP <=> UTP. Reaction R00156. No gene is listed for this step.
3. UTP <=> CTP. ATP + UTP + Ammonia <=> ADP + Orthophosphate + CTP (R00571, EC 6.3.4.2). Catalysed by CTP synthase: pyrG (LA2_01305). Alternatively: ATP + UTP + L-Glutamine + H2O <=> ADP + Orthophosphate + CTP + L-Glutamate (R00573, EC 6.3.4.2). Catalysed by CTP synthase: pyrG.
4. CTP <=> CDP. Reaction R00570. No gene is listed for this step.

Reaction sequence 21 (genes listed for only part of it):
1. L-Methionine <=> S-Adenosyl-L-methionine. Orthophosphate + Diphosphate + S-Adenosyl-L-methionine <=> ATP + L-Methionine + H2O (R00177, EC 2.5.1.6). Catalysed by S-adenosylmethionine synthetase: LA2_09140.
2. S-Adenosyl-L-methionine <=> S-Adenosyl-L-homocysteine. Reaction R10404. No gene is listed for this step.
3. S-Adenosyl-L-homocysteine <=> S-Ribosyl-L-homocysteine. S-Adenosyl-L-homocysteine + H2O <=> S-Ribosyl-L-homocysteine + Adenine (R00194, EC 3.2.2.9). Catalysed by adenosylhomocysteine nucleosidase: LA2_04305.
4. S-Ribosyl-L-homocysteine <=> L-Homocysteine. S-Ribosyl-L-homocysteine <=> (S)-4,5-Dihydroxypentane-2,3-dione + L-Homocysteine (R01291, EC 4.4.1.21). Catalysed by S-ribosylhomocysteine lyase: LA2_05500.
5. L-Homocysteine <=> L-Cystathionine. Reaction R10305. No gene is listed for this step.
6. L-Cystathionine <=> L-Cysteine. Reaction R01001. No gene is listed for this step.

Reaction sequence 22 (genes listed for only part of it):
1. UDP <=> dUDP. Reaction R02018. No gene is listed for this step.
2. dUDP <=> dUTP. Reaction R02331. No gene is listed for this step.
3. dUTP <=> dUMP. dUTP + H2O <=> dUMP + Diphosphate (R02100, EC 3.6.1.23). Catalysed by dUTP diphosphatase: LA2_01785.
4. dUMP <=> dTMP. dUMP + 5,10-Methylenetetrahydrofolate <=> Dihydrofolate + dTMP (R02101, EC 2.1.1.45). Catalysed by thymidylate synthase: thyA (LA2_04700).
5. dTMP <=> dTDP. ATP + dTMP <=> ADP + dTDP (R02094, EC 2.7.4.9). Catalysed by dTMP kinase: tmk (LA2_01980).
6. dTDP <=> dTTP. Reaction R02093. No gene is listed for this step.

Reaction sequence 23 (genes listed for only part of it):
1. Ammonia <=> L-Glutamine. ATP + L-Glutamate + Ammonia <=> ADP + Orthophosphate + L-Glutamine (R00253, EC 6.3.1.2). Catalysed by glutamine synthetase: LA2_08415.
2. L-Glutamine <=> Carbamoyl phosphate. Reaction R00575 (carB, LA2_06475, LA2_07965), as in step 1 of reaction sequence 15.
3. Carbamoyl phosphate <=> L-Citrulline. Carbamoyl phosphate + L-Ornithine <=> Orthophosphate + L-Citrulline (R01398, EC 2.1.3.3). Catalysed by ornithine carbamoyltransferase: LA2_06940.
4. L-Citrulline <=> N-(L-Arginino)succinate. Reaction R01954. No gene is listed for this step.
5. N-(L-Arginino)succinate <=> L-Arginine. Reaction R01086. No gene is listed for this step.
6. L-Arginine <=> CO2 + Ammonia. Reaction R13308. No gene is listed for this step.

Reaction sequence 24 (genes listed for only part of it):
1. Phosphoenolpyruvate <=> Oxaloacetate. Orthophosphate + Oxaloacetate <=> H2O + Phosphoenolpyruvate + CO2 (R00345, EC 4.1.1.31). Catalysed by phosphoenolpyruvate carboxylase: LA2_06170.
2. Oxaloacetate <=> L-Aspartate. Reaction R00355. No gene is listed for this step.
3. L-Aspartate <=> Oxaloacetate. Reaction R00355. No gene is listed for this step.
4. Oxaloacetate <=> Phosphoenolpyruvate. ATP + Oxaloacetate <=> ADP + Phosphoenolpyruvate + CO2 (R00341, EC 4.1.1.49). Catalysed by phosphoenolpyruvate carboxykinase (ATP): LA2_02495.

Reaction sequence 25:
1. Starch <=> D-Glucose 1-phosphate. Starch + Orthophosphate <=> Amylose + D-Glucose 1-phosphate (R02111, EC 2.4.1.1). Catalysed by glycogen phosphorylase: LA2_03525; pullulanase: LA2_02565.
2. D-Glucose 1-phosphate <=> D-Glucose 6-phosphate (R08639, EC 5.4.2.2). Catalysed by phosphoglucomutase: LA2_03535.

Further reactions:
- Acetoacetyl-[acp] <=> (3R)-3-Hydroxybutanoyl-[acyl-carrier protein]. (3R)-3-Hydroxybutanoyl-[acyl-carrier protein] + NADP+ <=> Acetoacetyl-[acp] + NADPH + H+ (R04533, EC 1.1.1.100). Catalysed by 3-oxoacyl-[acyl-carrier protein] reductase: LA2_03420.
- 3-Oxohexanoyl-[acp] <=> (3R)-3-Hydroxyhexanoyl-[acyl-carrier protein]. (3R)-3-Hydroxyhexanoyl-[acyl-carrier protein] + NADP+ <=> 3-Oxohexanoyl-[acp] + NADPH + H+ (R04953, EC 1.1.1.100). Catalysed by 3-oxoacyl-[acyl-carrier protein] reductase: LA2_03420.
- 3-Oxooctanoyl-[acp] <=> (3R)-3-Hydroxyoctanoyl-[acyl-carrier protein]. (3R)-3-Hydroxyoctanoyl-[acyl-carrier protein] + NADP+ <=> 3-Oxooctanoyl-[acp] + NADPH + H+ (R04536, EC 1.1.1.100). Catalysed by 3-oxoacyl-[acyl-carrier protein] reductase: LA2_03420.
- 3-Oxodecanoyl-[acp] <=> (3R)-3-Hydroxydecanoyl-[acyl-carrier protein]. (3R)-3-Hydroxydecanoyl-[acyl-carrier protein] + NADP+ <=> 3-Oxodecanoyl-[acp] + NADPH (R04534, EC 1.1.1.100). Catalysed by 3-oxoacyl-[acyl-carrier protein] reductase: LA2_03420.

Name of this pathway: Metabolic pathways - Lactobacillus amylovorus GRL 1112
KEGG pathway lam01100
Class: Pathway map
